Pathway: Metabolic pathways - Kordia sp. SMS9 (part 4 of 7)
KEGG pathway kos01100
Organism: Kordia sp. SMS9 (Prokaryotes > Bacteria > Bacteroidota > Kordia)
Projected from a reference pathway through KEGG orthologs, so not all of it need apply to this organism.

Methionine biosynthesis, aspartate => homoserine => methionine (module M00017, partly present)
(1) L-Aspartate <=> 4-Phospho-L-aspartate. Reaction R00480 (lysC, thrA), as in step 1 of module M00527.
(2) 4-Phospho-L-aspartate <=> L-Aspartate 4-semialdehyde. Reaction R02291 (asd), as in step 2 of module M00527.
(3) L-Aspartate 4-semialdehyde <=> L-Homoserine. Reaction R01773 (thrA), as in step 3 of module M00018. Alternatively: Reaction R01775 (thrA), as in step 3 of module M00018.
(4) L-Homoserine <=> O-Succinyl-L-homoserine. Reaction R01777. No gene is listed for this step.
(5) O-Succinyl-L-homoserine <=> L-Cystathionine. Reaction R03260. No gene is listed for this step.
(6) From the product of step 3: L-Homoserine <=> O-Phospho-L-homoserine. Reaction R01771 (thrB), as in step 4 of module M00018.
(7) O-Phospho-L-homoserine <=> L-Cystathionine. Reaction R13363. No gene is listed for this step.
(8) L-Cystathionine <=> L-Homocysteine. L-Cystathionine + H2O <=> L-Homocysteine + Ammonia + Pyruvate (R01286, EC 4.4.1.13). Catalysed by cysteine-S-conjugate beta-lyase: mccB (KORDIASMS9_02907).
(9) L-Homocysteine <=> L-Methionine. 5-Methyltetrahydrofolate + L-Homocysteine <=> Tetrahydrofolate + L-Methionine (R00946, EC 2.1.1.13). Catalysed by 5-methyltetrahydrofolate--homocysteine methyltransferase: metH (KORDIASMS9_00261), metH (KORDIASMS9_00263).

Phenylacetate degradation, phenylaxetate => acetyl-CoA/succinyl-CoA (module M00878, partly present)
(1) Phenylacetic acid <=> Phenylacetyl-CoA. Reaction R02539. No gene is listed for this step.
(2) Phenylacetyl-CoA <=> 2-(1,2-Epoxy-1,2-dihydrophenyl)acetyl-CoA. Phenylacetyl-CoA + Oxygen + NADPH + H+ <=> 2-(1,2-Epoxy-1,2-dihydrophenyl)acetyl-CoA + H2O + NADP+ (R09838, EC 1.14.13.149). Catalysed by ring-1,2-phenylacetyl-CoA epoxidase subunit PaaA: paaA (KORDIASMS9_00281); ring-1,2-phenylacetyl-CoA epoxidase subunit PaaB: paaB (KORDIASMS9_00280); ring-1,2-phenylacetyl-CoA epoxidase subunit PaaC: paaC (KORDIASMS9_00279); ring-1,2-phenylacetyl-CoA epoxidase subunit PaaD: paaD (KORDIASMS9_00278); ring-1,2-phenylacetyl-CoA epoxidase subunit PaaE: paaE (KORDIASMS9_00282), paaE (KORDIASMS9_01220).
(3) 2-(1,2-Epoxy-1,2-dihydrophenyl)acetyl-CoA <=> 2-Oxepin-2(3H)-ylideneacetyl-CoA (R09837, EC 5.3.3.18). Catalysed by 2-(1,2-epoxy-1,2-dihydrophenyl)acetyl-CoA isomerase: paaG (KORDIASMS9_00277).
(4) 2-Oxepin-2(3H)-ylideneacetyl-CoA <=> 3-Oxo-5,6-dehydrosuberyl-CoA semialdehyde. 2-Oxepin-2(3H)-ylideneacetyl-CoA + H2O <=> 3-Oxo-5,6-dehydrosuberyl-CoA semialdehyde (R09836, EC 3.3.2.12). Catalysed by oxepin-CoA hydrolase / 3-oxo-5,6-dehydrosuberyl-CoA semialdehyde dehydrogenase: paaZ (KORDIASMS9_00271).
(5) 3-Oxo-5,6-dehydrosuberyl-CoA semialdehyde <=> 3-Oxo-5,6-dehydrosuberyl-CoA. 3-Oxo-5,6-dehydrosuberyl-CoA semialdehyde + NADP+ + H2O <=> 3-Oxo-5,6-dehydrosuberyl-CoA + NADPH + H+ (R09820, EC 1.2.1.91). Catalysed by oxepin-CoA hydrolase / 3-oxo-5,6-dehydrosuberyl-CoA semialdehyde dehydrogenase: paaZ.
(6) 3-Oxo-5,6-dehydrosuberyl-CoA <=> 5-Carboxy-2-pentenoyl-CoA. 3-Oxo-5,6-dehydrosuberyl-CoA + CoA <=> 5-Carboxy-2-pentenoyl-CoA + Acetyl-CoA (R09839, EC 2.3.1.223). Catalysed by 2-(1,2-epoxy-1,2-dihydrophenyl)acetyl-CoA isomerase: paaG.
(7) 5-Carboxy-2-pentenoyl-CoA <=> (3S)-3-Hydroxyadipyl-CoA. Reaction R06942. No gene is listed for this step.
(8) (3S)-3-Hydroxyadipyl-CoA <=> 3-Oxoadipyl-CoA. (3S)-3-Hydroxyadipyl-CoA + NAD+ <=> 3-Oxoadipyl-CoA + NADH + H+ (R06941, EC 1.1.1.157). Catalysed by 3-hydroxybutyryl-CoA dehydrogenase: paaH (KORDIASMS9_00276), mmgB (KORDIASMS9_03249).
(9) 3-Oxoadipyl-CoA <=> Succinyl-CoA. Succinyl-CoA + Acetyl-CoA <=> CoA + 3-Oxoadipyl-CoA (R00829, EC 2.3.1.16). Catalysed by acetyl-CoA acyltransferase: fadA.

NAD biosynthesis, tryptophan => quinolinate => NAD (module M00912, partly present)
(1) L-Tryptophan <=> L-Formylkynurenine. L-Tryptophan + Oxygen <=> L-Formylkynurenine (R00678, EC 1.13.11.11). Catalysed by tryptophan 2,3-dioxygenase: kynA (KORDIASMS9_00868), kynA (KORDIASMS9_00874).
(2) L-Formylkynurenine <=> L-Kynurenine. Reaction R01959. No gene is listed for this step.
(3) L-Kynurenine <=> 3-Hydroxy-L-kynurenine. L-Kynurenine + Oxygen + NADPH + H+ <=> 3-Hydroxy-L-kynurenine + NADP+ + H2O (R01960, EC 1.14.13.9). Catalysed by kynurenine 3-monooxygenase: kmo (KORDIASMS9_02203).
(4) 3-Hydroxy-L-kynurenine <=> 3-Hydroxyanthranilate. 3-Hydroxy-L-kynurenine + H2O <=> 3-Hydroxyanthranilate + L-Alanine (R02668, EC 3.7.1.3). Catalysed by kynureninase: kynU (KORDIASMS9_02202).
(5) 3-Hydroxyanthranilate <=> 2-Amino-3-carboxymuconate semialdehyde. 3-Hydroxyanthranilate + Oxygen <=> 2-Amino-3-carboxymuconate semialdehyde (R02665, EC 1.13.11.6). Catalysed by 3-hydroxyanthranilate 3,4-dioxygenase: nbaC (KORDIASMS9_00962).
(6) 2-Amino-3-carboxymuconate semialdehyde <=> Quinolinate. Quinolinate + H2O <=> 2-Amino-3-carboxymuconate semialdehyde (R04293). Non-enzymatic.
(7) Quinolinate <=> Nicotinate D-ribonucleotide. Nicotinate D-ribonucleotide + Diphosphate + CO2 <=> Quinolinate + 5-Phospho-alpha-D-ribose 1-diphosphate (R03348, EC 2.4.2.19). Catalysed by nicotinate-nucleotide pyrophosphorylase (carboxylating): nadC (KORDIASMS9_03984).
(8) Nicotinate D-ribonucleotide <=> Deamino-NAD+. ATP + Nicotinate D-ribonucleotide <=> Diphosphate + Deamino-NAD+ (R03005, EC 2.7.7.18). Catalysed by nicotinate-nucleotide adenylyltransferase: nadD (KORDIASMS9_00919).
(9) Deamino-NAD+ <=> NAD+. ATP + Deamino-NAD+ + Ammonia <=> AMP + Diphosphate + NAD+ (R00189, EC 6.3.1.5). Catalysed by NAD+ synthase: nadE (KORDIASMS9_02012).

De novo pyrimidine biosynthesis, glutamine (+ PRPP) => UMP (module M00051, partly present)
(1) L-Glutamine <=> Carbamoyl phosphate. 2 ATP + L-Glutamine + HCO3- + H2O <=> 2 ADP + Orthophosphate + L-Glutamate + Carbamoyl phosphate (R00575, EC 6.3.5.5). Catalysed by carbamoyl-phosphate synthase large subunit: carB (KORDIASMS9_04046); carbamoyl-phosphate synthase small subunit: carA (KORDIASMS9_00046).
(2) Carbamoyl phosphate <=> N-Carbamoyl-L-aspartate. Carbamoyl phosphate + L-Aspartate <=> Orthophosphate + N-Carbamoyl-L-aspartate (R01397, EC 2.1.3.2). Catalysed by aspartate carbamoyltransferase catalytic subunit: pyrB (KORDIASMS9_04280).
(3) N-Carbamoyl-L-aspartate <=> (S)-Dihydroorotate. (S)-Dihydroorotate + H2O <=> N-Carbamoyl-L-aspartate (R01993, EC 3.5.2.3). Catalysed by dihydroorotase: allB (KORDIASMS9_00626), pyrC (KORDIASMS9_03888).
(4) (S)-Dihydroorotate <=> Orotate. (S)-Dihydroorotate + Quinone <=> Orotate + Hydroquinone (R01868, EC 1.3.5.2). Catalysed by dihydroorotate dehydrogenase: pyrD (KORDIASMS9_03825).
(5) Orotate + 5-Phospho-alpha-D-ribose 1-diphosphate <=> Orotidine 5'-phosphate. Orotidine 5'-phosphate + Diphosphate <=> Orotate + 5-Phospho-alpha-D-ribose 1-diphosphate (R01870, EC 2.4.2.10). Catalysed by orotate phosphoribosyltransferase: pyrE (KORDIASMS9_02304).
(6) Orotidine 5'-phosphate <=> UMP. Orotidine 5'-phosphate <=> UMP + CO2 (R00965, EC 4.1.1.23). Catalysed by orotidine-5'-phosphate decarboxylase: pyrF (KORDIASMS9_04480).

Tryptophan metabolism, tryptophan => kynurenine => 2-aminomuconate (module M00038, partly present)
(1) L-Tryptophan <=> L-Formylkynurenine. Reaction R00678 (kynA), as in step 1 of module M00912.
(2) L-Formylkynurenine <=> L-Kynurenine. Reaction R01959. No gene is listed for this step.
(3) L-Kynurenine <=> 3-Hydroxy-L-kynurenine. Reaction R01960 (kmo), as in step 3 of module M00912.
(4) 3-Hydroxy-L-kynurenine <=> 3-Hydroxyanthranilate. Reaction R02668 (kynU), as in step 4 of module M00912.
(5) 3-Hydroxyanthranilate <=> 2-Amino-3-carboxymuconate semialdehyde. Reaction R02665 (nbaC), as in step 5 of module M00912.
(6) 2-Amino-3-carboxymuconate semialdehyde <=> 2-Aminomuconate semialdehyde. 2-Amino-3-carboxymuconate semialdehyde <=> 2-Aminomuconate semialdehyde + CO2 (R04323, EC 4.1.1.45). Catalysed by aminocarboxymuconate-semialdehyde decarboxylase: KORDIASMS9_02226.
(7) 2-Aminomuconate semialdehyde <=> 2-Aminomuconate. 2-Aminomuconate semialdehyde + NAD+ + H2O <=> 2-Aminomuconate + H+ + NADH (R03889, EC 1.2.1.32). Catalysed by aminomuconate-semialdehyde/2-hydroxymuconate-6-semialdehyde dehydrogenase: amnC (KORDIASMS9_02221).

Pimeloyl-ACP biosynthesis, BioC-BioH pathway, malonyl-ACP => pimeloyl-ACP (module M00572, partly present)
(1) Malonyl-[acyl-carrier protein] <=> Malonyl-[acp] methyl ester. Reaction R09543. No gene is listed for this step.
(2) Malonyl-[acp] methyl ester <=> 3-Ketoglutaryl-[acp] methyl ester. Malonyl-[acp] methyl ester + Malonyl-[acyl-carrier protein] <=> 3-Ketoglutaryl-[acp] methyl ester + CO2 + Acyl-carrier protein (R10115, EC 2.3.1.179). Catalysed by 3-oxoacyl-[acyl-carrier-protein] synthase II: fabF.
(3) 3-Ketoglutaryl-[acp] methyl ester <=> 3-Hydroxyglutaryl-[acp] methyl ester. 3-Ketoglutaryl-[acp] methyl ester + NADPH + H+ <=> 3-Hydroxyglutaryl-[acp] methyl ester + NADP+ (R10116, EC 1.1.1.100). Catalysed by 3-oxoacyl-[acyl-carrier protein] reductase: KORDIASMS9_00168, bacG, linC, fabG.
(4) 3-Hydroxyglutaryl-[acp] methyl ester <=> Enoylglutaryl-[acp] methyl ester. Reaction R10117. No gene is listed for this step.
(5) Enoylglutaryl-[acp] methyl ester <=> Glutaryl-[acp] methyl ester. Enoylglutaryl-[acp] methyl ester + NADPH + H+ <=> Glutaryl-[acp] methyl ester + NADP+ (R10118, EC 1.3.1.10). Catalysed by enoyl-[acyl-carrier protein] reductase I: fabI.
(6) Glutaryl-[acp] methyl ester <=> 3-Ketopimeloyl-[acp] methyl ester. Glutaryl-[acp] methyl ester + Malonyl-[acyl-carrier protein] <=> 3-Ketopimeloyl-[acp] methyl ester + CO2 + Acyl-carrier protein (R10119, EC 2.3.1.179). Catalysed by 3-oxoacyl-[acyl-carrier-protein] synthase II: fabF.
(7) 3-Ketopimeloyl-[acp] methyl ester <=> 3-Hydroxypimeloyl-[acp] methyl ester. 3-Ketopimeloyl-[acp] methyl ester + NADPH + H+ <=> 3-Hydroxypimeloyl-[acp] methyl ester + NADP+ (R10120, EC 1.1.1.100). Catalysed by 3-oxoacyl-[acyl-carrier protein] reductase: KORDIASMS9_00168, bacG, linC, fabG.
(8) 3-Hydroxypimeloyl-[acp] methyl ester <=> Enoylpimeloyl-[acp] methyl ester. Reaction R10121. No gene is listed for this step.
(9) Enoylpimeloyl-[acp] methyl ester <=> Pimeloyl-[acyl-carrier protein] methyl ester. Enoylpimeloyl-[acp] methyl ester + NADPH + H+ <=> Pimeloyl-[acyl-carrier protein] methyl ester + NADP+ (R10122, EC 1.3.1.10). Catalysed by enoyl-[acyl-carrier protein] reductase I: fabI.
(10) Pimeloyl-[acyl-carrier protein] methyl ester <=> Pimeloyl-[acyl-carrier protein]. Reaction R09725. No gene is listed for this step.

Arginine biosynthesis, glutamate => acetylcitrulline => arginine (module M00845, partly present)
(1) L-Glutamate <=> N-Acetyl-L-glutamate. Reaction R00259. No gene is listed for this step.
(2) N-Acetyl-L-glutamate <=> N-Acetyl-L-glutamate 5-phosphate. ATP + N-Acetyl-L-glutamate <=> ADP + N-Acetyl-L-glutamate 5-phosphate (R02649, EC 2.7.2.8). Catalysed by acetylglutamate kinase: argB (KORDIASMS9_04520).
(3) N-Acetyl-L-glutamate 5-phosphate <=> N-Acetyl-L-glutamate 5-semialdehyde. N-Acetyl-L-glutamate 5-semialdehyde + Orthophosphate + NADP+ <=> N-Acetyl-L-glutamate 5-phosphate + NADPH + H+ (R03443, EC 1.2.1.38). Catalysed by N-acetyl-gamma-glutamyl-phosphate reductase: argC (KORDIASMS9_04523).
(4) N-Acetyl-L-glutamate 5-semialdehyde <=> N-Acetylornithine. N-Acetylornithine + 2-Oxoglutarate <=> N-Acetyl-L-glutamate 5-semialdehyde + L-Glutamate (R02283, EC 2.6.1.11). Catalysed by acetylornithine/N-succinyldiaminopimelate aminotransferase: patA, argD.
(5) N-Acetylornithine + Carbamoyl phosphate <=> N-Acetyl-L-citrulline. Reaction R07245. No gene is listed for this step.
(6) N-Acetyl-L-citrulline <=> L-Citrulline. N-Acetyl-L-citrulline + H2O <=> Acetate + L-Citrulline (R09107, EC 3.5.1.16). Catalysed by acetylornithine deacetylase: argE (KORDIASMS9_03308), argE (KORDIASMS9_04519).
(7) L-Citrulline + L-Aspartate <=> N-(L-Arginino)succinate. Reaction R01954 (argG), as in step 2 of module M00844.
(8) N-(L-Arginino)succinate <=> L-Arginine + Fumarate. Reaction R01086 (argH), as in step 3 of module M00844.

PreQ1 biosynthesis, GTP => 7-Aminomethyl-7-deazaguanine (module M00988, partly present)
(1) GTP <=> Formamidopyrimidine nucleoside triphosphate. Reaction R00428 (folE), as in step 1 of module M00126.
(2) Formamidopyrimidine nucleoside triphosphate <=> 2,5-Diaminopyrimidine nucleoside triphosphate. Reaction R05046 (folE), as in step 2 of module M00126.
(3) 2,5-Diaminopyrimidine nucleoside triphosphate <=> 2,5-Diamino-6-(5'-triphosphoryl-3',4'-trihydroxy-2'-oxopentyl)-amino-4-oxopyrimidine. Reaction R05048 (folE), as in step 3 of module M00126.
(4) 2,5-Diamino-6-(5'-triphosphoryl-3',4'-trihydroxy-2'-oxopentyl)-amino-4-oxopyrimidine <=> 7,8-Dihydroneopterin 3'-triphosphate. Reaction R04639 (folE), as in step 4 of module M00126.
(5) 7,8-Dihydroneopterin 3'-triphosphate <=> 6-Carboxy-5,6,7,8-tetrahydropterin. 7,8-Dihydroneopterin 3'-triphosphate + H2O <=> 6-Carboxy-5,6,7,8-tetrahydropterin + Acetaldehyde + Triphosphate (R09959, EC 4.1.2.50). Catalysed by 6-pyruvoyltetrahydropterin/6-carboxytetrahydropterin synthase: KORDIASMS9_01013, queD (KORDIASMS9_02386).
(6) 6-Carboxy-5,6,7,8-tetrahydropterin <=> 7-Carboxy-7-carbaguanine. 6-Carboxy-5,6,7,8-tetrahydropterin <=> 7-Carboxy-7-carbaguanine + Ammonia (R10002, EC 4.3.99.3). Catalysed by 7-carboxy-7-deazaguanine synthase: queE (KORDIASMS9_02116).
(7) 7-Carboxy-7-carbaguanine <=> 7-Cyano-7-carbaguanine. Reaction R09978. No gene is listed for this step.
(8) 7-Cyano-7-carbaguanine <=> 7-Aminomethyl-7-carbaguanine. Reaction R07605. No gene is listed for this step.

Shikimate pathway, phosphoenolpyruvate + erythrose-4P => chorismate (module M00022, partly present)
(1) Phosphoenolpyruvate + D-Erythrose 4-phosphate <=> 2-Dehydro-3-deoxy-D-arabino-heptonate 7-phosphate. Reaction R01826. No gene is listed for this step.
(2) 2-Dehydro-3-deoxy-D-arabino-heptonate 7-phosphate <=> 3-Dehydroquinate. 2-Dehydro-3-deoxy-D-arabino-heptonate 7-phosphate <=> 3-Dehydroquinate + Orthophosphate (R03083, EC 4.2.3.4). Catalysed by 3-dehydroquinate synthase: aroB (KORDIASMS9_03455).
(3) 3-Dehydroquinate <=> 3-Dehydroshikimate. 3-Dehydroquinate <=> 3-Dehydroshikimate + H2O (R03084, EC 4.2.1.10). Catalysed by 3-dehydroquinate dehydratase II: yqhS (KORDIASMS9_04346).
(4) 3-Dehydroshikimate <=> Shikimate. Reaction R02413. No gene is listed for this step.
(5) Shikimate <=> Shikimate 3-phosphate. ATP + Shikimate <=> ADP + Shikimate 3-phosphate (R02412, EC 2.7.1.71). Catalysed by shikimate kinase: aroK (KORDIASMS9_03111).
(6) Shikimate 3-phosphate <=> 5-O-(1-Carboxyvinyl)-3-phosphoshikimate. Phosphoenolpyruvate + Shikimate 3-phosphate <=> Orthophosphate + 5-O-(1-Carboxyvinyl)-3-phosphoshikimate (R03460, EC 2.5.1.19). Catalysed by 3-phosphoshikimate 1-carboxyvinyltransferase: aroA (KORDIASMS9_00238).
(7) 5-O-(1-Carboxyvinyl)-3-phosphoshikimate <=> Chorismate. 5-O-(1-Carboxyvinyl)-3-phosphoshikimate <=> Chorismate + Orthophosphate (R01714, EC 4.2.3.5). Catalysed by chorismate synthase: aroC (KORDIASMS9_03434).

C5 isoprenoid biosynthesis, mevalonate pathway (module M00095, partly present)
(1) Acetyl-CoA <=> Acetoacetyl-CoA. Reaction R00238 (phbA, fadA), as in step 28 of module M00087.
(2) Acetoacetyl-CoA + Acetyl-CoA <=> (S)-3-Hydroxy-3-methylglutaryl-CoA. Reaction R01978. No gene is listed for this step.
(3) (S)-3-Hydroxy-3-methylglutaryl-CoA <=> (R)-Mevalonate. (R)-Mevalonate + CoA + 2 NADP+ <=> (S)-3-Hydroxy-3-methylglutaryl-CoA + 2 NADPH + 2 H+ (R02082, EC 1.1.1.34). Catalysed by hydroxymethylglutaryl-CoA reductase (NADPH): KORDIASMS9_02117.
(4) (R)-Mevalonate <=> (R)-5-Phosphomevalonate. ATP + (R)-Mevalonate <=> ADP + (R)-5-Phosphomevalonate (R02245, EC 2.7.1.36). Catalysed by mevalonate kinase: KORDIASMS9_00589.
(5) (R)-5-Phosphomevalonate <=> (R)-5-Diphosphomevalonate. Reaction R03245. No gene is listed for this step.
(6) (R)-5-Diphosphomevalonate <=> Isopentenyl diphosphate. ATP + (R)-5-Diphosphomevalonate <=> ADP + Orthophosphate + Isopentenyl diphosphate + CO2 (R01121, EC 4.1.1.33). Catalysed by diphosphomevalonate decarboxylase: KORDIASMS9_00590.
(7) Isopentenyl diphosphate <=> Dimethylallyl diphosphate (R01123, EC 5.3.3.2). Catalysed by isopentenyl-diphosphate Delta-isomerase: idi (KORDIASMS9_02385).

Methylcitrate cycle (module M00982, partly present)
(1) Oxaloacetate + Propanoyl-CoA <=> 2-Methylcitrate. Reaction R00931. No gene is listed for this step.
(2) 2-Methylcitrate <=> 2-Methyl-trans-aconitate. Reaction R11263. No gene is listed for this step.
(3) 2-Methyl-trans-aconitate <=> (Z)-But-2-ene-1,2,3-tricarboxylate. Reaction R11264. No gene is listed for this step.
(4) (Z)-But-2-ene-1,2,3-tricarboxylate <=> (2S,3R)-3-Hydroxybutane-1,2,3-tricarboxylate. (2S,3R)-3-Hydroxybutane-1,2,3-tricarboxylate <=> (Z)-But-2-ene-1,2,3-tricarboxylate + H2O (R04425, EC 4.2.1.99). Catalysed by aconitate hydratase A / 2-methylisocitrate dehydratase: acn.
(5) (2S,3R)-3-Hydroxybutane-1,2,3-tricarboxylate <=> Succinate. (2S,3R)-3-Hydroxybutane-1,2,3-tricarboxylate <=> Pyruvate + Succinate (R00409, EC 4.1.3.30). Catalysed by isocitrate/methylisocitrate lyase: icl.
(6) Succinate <=> Fumarate. Reaction R02164 (frdA, frdB, KORDIASMS9_01556), as in step 8 of module M00009.
(7) Fumarate <=> (S)-Malate. Reaction R01082 (fumC), as in step 9 of module M00009.
(8) (S)-Malate <=> Oxaloacetate. Reaction R00342 (mdh), as in step 10 of module M00009.

Tyrosine degradation, tyrosine => homogentisate (module M00044, partly present)
(1) L-Tyrosine <=> 3-(4-Hydroxyphenyl)pyruvate. L-Tyrosine + 2-Oxoglutarate <=> 3-(4-Hydroxyphenyl)pyruvate + L-Glutamate (R00734, EC 2.6.1.1, 2.6.1.9). Catalysed by aspartate aminotransferase: KORDIASMS9_02139, aspC (KORDIASMS9_02292); histidinol-phosphate aminotransferase: hisC.
(2) 3-(4-Hydroxyphenyl)pyruvate <=> Homogentisate. 3-(4-Hydroxyphenyl)pyruvate + Oxygen <=> Homogentisate + CO2 (R02521, EC 1.13.11.27). Catalysed by 4-hydroxyphenylpyruvate dioxygenase: hpd (KORDIASMS9_00875).
(3) Homogentisate <=> 4-Maleylacetoacetate. Homogentisate + Oxygen <=> 4-Maleylacetoacetate (R02519, EC 1.13.11.5). Catalysed by homogentisate 1,2-dioxygenase: hmgA (KORDIASMS9_00876).
(4) 4-Maleylacetoacetate <=> 4-Fumarylacetoacetate. Reaction R03181. No gene is listed for this step.
(5) 4-Fumarylacetoacetate <=> Acetoacetate + Fumarate. Acetoacetate + Fumarate <=> 4-Fumarylacetoacetate + H2O (R01364, EC 3.7.1.2). Catalysed by fumarylacetoacetase: KORDIASMS9_03281.

Pantothenate biosynthesis, valine/L-aspartate => pantothenate (module M00119, partly present)
(1) L-Valine <=> 3-Methyl-2-oxobutanoic acid. Reaction R01214 (ilvE, ilvK, dat), as in step 5 of module M00019.
(2) 3-Methyl-2-oxobutanoic acid <=> 2-Dehydropantoate. 5,10-Methylenetetrahydrofolate + 3-Methyl-2-oxobutanoic acid + H2O <=> Tetrahydrofolate + 2-Dehydropantoate (R01226, EC 2.1.2.11). Catalysed by 3-methyl-2-oxobutanoate hydroxymethyltransferase: panB (KORDIASMS9_04166).
(3) 2-Dehydropantoate <=> (R)-Pantoate. Reaction R02472. No gene is listed for this step.
(4) New starting compound: L-Aspartate <=> beta-Alanine. L-Aspartate <=> beta-Alanine + CO2 (R00489, EC 4.1.1.11). Catalysed by aspartate 1-decarboxylase: panD (KORDIASMS9_00730), panD (KORDIASMS9_02455).
(5) (R)-Pantoate + beta-Alanine <=> Pantothenate. ATP + (R)-Pantoate + beta-Alanine <=> AMP + Diphosphate + Pantothenate (R02473, EC 6.3.2.1). Catalysed by pantoate--beta-alanine ligase: panC (KORDIASMS9_00729).

Semi-phosphorylative Entner-Doudoroff pathway, gluconate => glycerate-3P (module M00308, partly present)
(1) D-Gluconic acid <=> 2-Dehydro-3-deoxy-D-gluconate. Reaction R01538. No gene is listed for this step.
(2) 2-Dehydro-3-deoxy-D-gluconate <=> 2-Dehydro-3-deoxy-6-phospho-D-gluconate. ATP + 2-Dehydro-3-deoxy-D-gluconate <=> ADP + 2-Dehydro-3-deoxy-6-phospho-D-gluconate (R01541, EC 2.7.1.45). Catalysed by 2-dehydro-3-deoxygluconokinase: kdgK (KORDIASMS9_00362).
(3) 2-Dehydro-3-deoxy-6-phospho-D-gluconate <=> D-Glyceraldehyde 3-phosphate + Pyruvate (R05605, EC 4.1.2.14). Catalysed by 2-dehydro-3-deoxyphosphogluconate aldolase / (4S)-4-hydroxy-2-oxoglutarate aldolase: kdgA (KORDIASMS9_00361).
(4) D-Glyceraldehyde 3-phosphate <=> 3-Phospho-D-glyceroyl phosphate. Reaction R01061 (gap, gap2, gapA), as in step 6 of module M00001.
(5) 3-Phospho-D-glyceroyl phosphate <=> 3-Phospho-D-glycerate. Reaction R01512 (pgk), as in step 7 of module M00001.

UDP-MurNAc biosynthesis, Fru-6P => UDP-MurNAc (module M00995, partly present)
(1) D-Fructose 6-phosphate <=> D-Glucosamine 6-phosphate. L-Glutamine + D-Fructose 6-phosphate <=> L-Glutamate + D-Glucosamine 6-phosphate (R00768, EC 2.6.1.16). Catalysed by glutamine---fructose-6-phosphate transaminase (isomerizing): glmS (KORDIASMS9_00726).
(2) D-Glucosamine 6-phosphate <=> alpha-D-Glucosamine 1-phosphate. Reaction R02060. No gene is listed for this step.
(3) alpha-D-Glucosamine 1-phosphate <=> N-Acetyl-alpha-D-glucosamine 1-phosphate. Reaction R05332. No gene is listed for this step.
(4) N-Acetyl-alpha-D-glucosamine 1-phosphate <=> UDP-N-acetyl-alpha-D-glucosamine. Reaction R00416. No gene is listed for this step.
(5) UDP-N-acetyl-alpha-D-glucosamine <=> UDP-N-acetyl-3-(1-carboxyvinyl)-D-glucosamine. Phosphoenolpyruvate + UDP-N-acetyl-alpha-D-glucosamine <=> UDP-N-acetyl-3-(1-carboxyvinyl)-D-glucosamine + Orthophosphate (R00660, EC 2.5.1.7). Catalysed by UDP-N-acetylglucosamine 1-carboxyvinyltransferase: murA (KORDIASMS9_02851).
(6) UDP-N-acetyl-3-(1-carboxyvinyl)-D-glucosamine <=> UDP-N-acetylmuramate. UDP-N-acetylmuramate + NAD+ <=> UDP-N-acetyl-3-(1-carboxyvinyl)-D-glucosamine + NADH + H+ (R03191, EC 1.3.1.98). Catalysed by UDP-N-acetylmuramate dehydrogenase: murB (KORDIASMS9_02291). Alternatively: UDP-N-acetylmuramate + NADP+ <=> UDP-N-acetyl-3-(1-carboxyvinyl)-D-glucosamine + NADPH + H+ (R03192, EC 1.3.1.98). Catalysed by UDP-N-acetylmuramate dehydrogenase: murB.

Phenylalanine biosynthesis, chorismate => phenylpyruvate => phenylalanine (module M00024, partly present)
(1) Chorismate <=> Prephenate (R01715, EC 5.4.99.5). Catalysed by chorismate mutase: aroF (KORDIASMS9_00247).
(2) Prephenate <=> Phenylpyruvate. Prephenate <=> Phenylpyruvate + H2O + CO2 (R01373, EC 4.2.1.51). Catalysed by prephenate dehydratase: pheA (KORDIASMS9_00251).
(3) Phenylpyruvate <=> L-Phenylalanine. L-Phenylalanine + 2-Oxoglutarate <=> Phenylpyruvate + L-Glutamate (R00694, EC 2.6.1.1, 2.6.1.9). Catalysed by aspartate aminotransferase: KORDIASMS9_02139, aspC; histidinol-phosphate aminotransferase: hisC.

C1-unit interconversion, prokaryotes (module M00140, partly present)
(1) Tetrahydrofolate <=> 5,10-Methylenetetrahydrofolate. 5,10-Methylenetetrahydrofolate + Glycine + H2O <=> Tetrahydrofolate + L-Serine (R00945, EC 2.1.2.1). Catalysed by glycine hydroxymethyltransferase: glyA (KORDIASMS9_03282).
(2) 5,10-Methylenetetrahydrofolate <=> 5,10-Methenyltetrahydrofolate. 5,10-Methylenetetrahydrofolate + NADP+ <=> 5,10-Methenyltetrahydrofolate + NADPH (R01220, EC 1.5.1.5). Catalysed by methylenetetrahydrofolate dehydrogenase (NADP+) / methenyltetrahydrofolate cyclohydrolase: folD (KORDIASMS9_00016).
(3) 5,10-Methenyltetrahydrofolate <=> 10-Formyltetrahydrofolate. 5,10-Methenyltetrahydrofolate + H2O <=> 10-Formyltetrahydrofolate + H+ (R01655, EC 3.5.4.9). Catalysed by methylenetetrahydrofolate dehydrogenase (NADP+) / methenyltetrahydrofolate cyclohydrolase: folD.
(4) 10-Formyltetrahydrofolate <=> Tetrahydrofolate. Reaction R00943. No gene is listed for this step.

Isoleucine biosynthesis, pyruvate => 2-oxobutanoate (module M00535, partly present)
(1) Pyruvate <=> (R)-2-Methylmalate. Reaction R07399. No gene is listed for this step.
(2) (R)-2-Methylmalate <=> 2-Methylmaleate. (R)-2-Methylmalate <=> 2-Methylmaleate + H2O (R03896, EC 4.2.1.35). Catalysed by 3-isopropylmalate/(R)-2-methylmalate dehydratase large subunit: leuC; 3-isopropylmalate/(R)-2-methylmalate dehydratase small subunit: leuD1.
(3) 2-Methylmaleate <=> D-erythro-3-Methylmalate. 2-Methylmaleate + H2O <=> D-erythro-3-Methylmalate (R03898, EC 4.2.1.35). Catalysed by 3-isopropylmalate/(R)-2-methylmalate dehydratase large subunit: leuC; 3-isopropylmalate/(R)-2-methylmalate dehydratase small subunit: leuD1.
(4) D-erythro-3-Methylmalate <=> 2-Oxobutanoate. 2-Oxobutanoate + CO2 + NADH + H+ <=> D-erythro-3-Methylmalate + NAD+ (R00994, EC 1.1.1.85). Catalysed by 3-isopropylmalate dehydrogenase: leuB.

Hydroxyproline degradation, trans-4-hydroxy-L-proline => 2-oxoglutarate (module M00948, partly present)
(1) Hydroxyproline <=> cis-4-Hydroxy-D-proline (R03296, EC 5.1.1.8). Catalysed by 4-hydroxyproline epimerase: KORDIASMS9_03300.
(2) cis-4-Hydroxy-D-proline <=> 1-Pyrroline-4-hydroxy-2-carboxylate. Reaction R11428. No gene is listed for this step.
(3) 1-Pyrroline-4-hydroxy-2-carboxylate <=> 2,5-Dioxopentanoate. 1-Pyrroline-4-hydroxy-2-carboxylate + H2O <=> 2,5-Dioxopentanoate + Ammonia (R02280, EC 3.5.4.22). Catalysed by 1-pyrroline-4-hydroxy-2-carboxylate deaminase: dapA (KORDIASMS9_03298).
(4) 2,5-Dioxopentanoate <=> 2-Oxoglutarate. 2,5-Dioxopentanoate + NADP+ + H2O <=> 2-Oxoglutarate + NADPH + H+ (R00264, EC 1.2.1.26, 1.2.1.3). Catalysed by aldehyde dehydrogenase (NAD+): alkH; 2,5-dioxopentanoate dehydrogenase: KORDIASMS9_03299.

Serine biosynthesis, glycerate-3P => serine (module M00020, partly present)
(1) 3-Phospho-D-glycerate <=> 3-Phosphonooxypyruvate. 3-Phospho-D-glycerate + NAD+ <=> 3-Phosphonooxypyruvate + NADH + H+ (R01513, EC 1.1.1.95). Catalysed by D-3-phosphoglycerate dehydrogenase / 2-oxoglutarate reductase: serA (KORDIASMS9_00759), KORDIASMS9_01591, KORDIASMS9_03842.
(2) 3-Phosphonooxypyruvate <=> O-Phospho-L-serine. O-Phospho-L-serine + 2-Oxoglutarate <=> 3-Phosphonooxypyruvate + L-Glutamate (R04173, EC 2.6.1.52). Catalysed by phosphoserine aminotransferase: serC (KORDIASMS9_03841).
(3) O-Phospho-L-serine <=> L-Serine. Reaction R00582. No gene is listed for this step.

Propanoyl-CoA metabolism, propanoyl-CoA => succinyl-CoA (module M00741, partly present)
(1) Propanoyl-CoA <=> (S)-Methylmalonyl-CoA. Reaction R01859. No gene is listed for this step.
(2) (S)-Methylmalonyl-CoA <=> (R)-Methylmalonyl-CoA. (R)-Methylmalonyl-CoA <=> (S)-Methylmalonyl-CoA (R02765, EC 5.1.99.1). Catalysed by methylmalonyl-CoA/ethylmalonyl-CoA epimerase: KORDIASMS9_01091.
(3) (R)-Methylmalonyl-CoA <=> Succinyl-CoA (R00833, EC 5.4.99.2). Catalysed by methylmalonyl-CoA mutase: mutA (KORDIASMS9_02633), mutB (KORDIASMS9_02635).

Galactose degradation, Leloir pathway, galactose => alpha-D-glucose-1P (module M00632, partly present)
(1) D-Galactose <=> alpha-D-Galactose (R10619, EC 5.1.3.3). Catalysed by aldose 1-epimerase: galM (KORDIASMS9_03293).
(2) alpha-D-Galactose <=> alpha-D-Galactose 1-phosphate. Reaction R01092. No gene is listed for this step.
(3) alpha-D-Galactose 1-phosphate + UDP-glucose <=> UDP-alpha-D-galactose + D-Glucose 1-phosphate. Reaction R00955. No gene is listed for this step.
(4) UDP-alpha-D-galactose <=> UDP-glucose. UDP-glucose <=> UDP-alpha-D-galactose (R00291, EC 5.1.3.2). Catalysed by UDP-glucose 4-epimerase: galE (KORDIASMS9_01914).

Guanine ribonucleotide degradation, GMP => Urate (module M00959, partly present)
(1) GMP <=> Guanosine. GMP + H2O <=> Guanosine + Orthophosphate (R01227, EC 3.1.3.5). Catalysed by 5'-nucleotidase: yfkN (KORDIASMS9_03217), KORDIASMS9_03254; 5'/3'-nucleotidase: surE (KORDIASMS9_00471).
(2) Guanosine <=> Guanine. Guanosine + Orthophosphate <=> Guanine + alpha-D-Ribose 1-phosphate (R02147, EC 2.4.2.1). Catalysed by purine-nucleoside phosphorylase: punA (KORDIASMS9_00557); purine-nucleoside phosphorylase: deoD (KORDIASMS9_03263).
(3) Guanine <=> Xanthine. Reaction R01676. No gene is listed for this step.
(4) Xanthine <=> Urate. Reaction R02103 or R02107. No gene is listed for this step.

Lutein biosynthesis, plants, lycopene => lutein (module M01040, partly present)
(1) Lycopene <=> delta-Carotene. Reaction R06963. No gene is listed for this step.
(2) delta-Carotene <=> alpha-Carotene (R06962, EC 5.5.1.19). Catalysed by lycopene beta-cyclase: KORDIASMS9_03125.
(3) alpha-Carotene <=> Zeinoxanthin. alpha-Carotene + 2 Reduced ferredoxin + H+ + Oxygen <=> Zeinoxanthin + 2 Oxidized ferredoxin + H2O (R07530, EC 1.14.15.24). Catalysed by beta-carotene 3-hydroxylase: KORDIASMS9_03093.
(4) Zeinoxanthin <=> Lutein. Reaction R07531. No gene is listed for this step.

Further reactions
* 7,9,12-Octaketide intermediate 3 <=> Octaketide bicyclic intermediate. 7,9,12-Octaketide intermediate 3 <=> Octaketide bicyclic intermediate + H2O (R09305, EC 4.-.-.-). Catalysed by cyclase: cphA (KORDIASMS9_01733).
